KBase model GCF_000305785.2: Lipopolysaccharide biosynthesis
Organism: Simiduia agarivorans SA1 = DSM 21679
18 reactions and 14 genes.
The model file names no subsystems; reactions are grouped by the subsystem or pathway that their identifiers have in BiGG, VMH, KEGG or MetaCyc, so a group may be only a fragment of its pathway.

1. phosphoenolpyruvate:D-arabinose-5-phosphate C-(1-carboxyvinyl)transferase (phosphate-hydrolysing, 2-carboxy-2-oxoethyl-forming), EC 2.5.1.55, 4.1.2.16
   H2O + Phosphoenolpyruvate + D-Arabinose5-phosphate -> Phosphate + 3-Deoxy-D-manno-octulosonate8-phosphate  (cytosol)
   Genes: M5M_RS04960

2. 3-Deoxy-D-manno-octulosonate-8-phosphate 8-phosphohydrolase, EC 3.1.3.45
   H2O + 3-Deoxy-D-manno-octulosonate8-phosphate -> Phosphate + KDO  (cytosol)
   Genes: M5M_RS17265

3. CTP:3-deoxy-D-manno-octulosonate cytidylyltransferase, EC 2.7.7.38
   CTP + KDO -> PPi + H+ + CMP-KDO  (cytosol)
   Genes: M5M_RS01460

4. CMP-3-deoxy-D-manno-oct-2-ulosonate:(KDO)-lipid IVA 3-deoxy-D-manno-oct-2-ulosonate transferase, EC 2.4.99.13
   CMP-KDO + KDO-lipid IV(A) <-> CMP + H+ + kdo2-lipid iva  (cytosol)
   Genes: M5M_RS11055

5. Endotoxin Synthesis (lauroyl transferase), EC 2.3.1.-, 2.3.1.241
   kdo2-lipid iva + Dodecanoyl-ACP -> Lauroyl-KDO2-lipid IV(A) + ACP  (cytosol)
   Genes: M5M_RS05255 and M5M_RS12170 and M5M_RS02065

6. Endotoxin Synthesis (myristoyl transferase), EC 2.3.1.-
   Lauroyl-KDO2-lipid IV(A) + Myristoyl-ACP -> kdo2-lipid a + ACP  (cytosol)

7. CMP-3-deoxy-D-manno-oct-2-ulosonate:lipid IVA 3-deoxy-D-manno-oct-2-ulosonate transferase, EC 2.4.99.12
   CMP-KDO + Lipid IV(A) <-> CMP + H+ + KDO-lipid IV(A)  (cytosol)
   Genes: M5M_RS11055

8. (R)-3-Hydroxytetradecanoly-[acyl-carrier-protein]:UDP-N-acetyl-glucosamine 3-O-(3-hydroxytetradecanoyl)transferase, EC 2.3.1.129
   UDP-N-acetylglucosamine + H+ + HMA -> UDP-3-O-(beta-hydroxymyristoyl)-N-acetylglucosamine + ACP  (cytosol)
   Genes: M5M_RS05265 and M5M_RS05260

9. UDP-3-O-[(3R)-3-hydroxymyristoyl]-N-acetylglucosamine amidohydrolase, EC 3.5.1.108
   H2O + UDP-3-O-(beta-hydroxymyristoyl)-N-acetylglucosamine <-> Acetate + UDP-3-O-(beta-hydroxymyristoyl)-D-glucosamine  (cytosol)
   Genes: M5M_RS17530

10. (3R)-3-hydroxymyristoyl-[acyl-carrier protein]:UDP-3-O-[(3R)-3-hydroxymyristoyl]-alpha-D-glucosamine N-acetyltransferase, EC 2.3.1.191
   UDP-3-O-(beta-hydroxymyristoyl)-D-glucosamine + HMA -> UDP-2,3-bis(3-hydroxytetradecanoyl)glucosamine + ACP  (cytosol)
   Genes: M5M_RS05275

11. UDP-2,3-bis(3-hydroxytetradecanoyl)glucosamine:2,3-bis-(3-hydroxytetradecanoyl)-alpha-D-glucosaminyl-1-phosphate 2,3-bis(3-hydroxytetradecanoyl)-glucosaminyltransferase, EC 2.4.1.182
   UDP-2,3-bis(3-hydroxytetradecanoyl)glucosamine + Lipid X <-> UDP + Lipid A disaccharide  (cytosol)
   Genes: M5M_RS05215

12. ATP:2,3,2',3'-tetrakis(3-hydroxytetradecanoyl)-D-glucosaminyl-beta-D-1,6-glucosaminyl-alpha-phosphate 4-O'-phosphotransferase, EC 2.7.1.130
   ATP + Lipid A disaccharide <-> ADP + H+ + Lipid IV(A)  (cytosol)
   Genes: M5M_RS01455

13. UDP-2,3-bis[(3R)-3-hydroxymyristoyl]-alpha-D-glucosamine 2,3-bis[(3R)-3-hydroxymyristoyl]-beta-D-glucosaminyl 1-phosphate phosphohydrolase, EC 3.6.1.54
   H2O + UDP-2,3-bis(3-hydroxytetradecanoyl)glucosamine -> 2 H+ + UMP + Lipid X  (cytosol)
   Genes: M5M_RS00470

14. D-glycero-beta-D-manno-heptose-7-phosphate aldose-ketose-isomerase, EC 5.3.1.28
   Sedoheptulose7-phosphate -> D-Glycero-D-manno-heptose7-phosphate  (cytosol)

15. ATP:D-glycero-beta-D-manno-heptose 7-phosphate 1-phosphotransferase, EC 2.7.1.167
   ATP + D-Glycero-D-manno-heptose7-phosphate -> ADP + H+ + D-Glycero-D-manno-heptose1-7-bisphosphate  (cytosol)

16. D-glycero-beta-D-manno-heptose 1,7-bisphosphate 7-phosphohydrolase, EC 3.1.3.82
   H2O + D-Glycero-D-manno-heptose1-7-bisphosphate -> Phosphate + D-Glycero-D-manno-heptose1-phosphate  (cytosol)

17. ATP:D-glycero-beta-D-manno-heptose 1-phosphate adenylyltransferase, EC 2.7.7.70
   ATP + D-Glycero-D-manno-heptose1-phosphate -> PPi + ADP-D-glycero-D-manno-heptose  (cytosol)

18. ADP-D-glycero-D-manno-heptose 6-epimerase, EC 5.1.3.20
   ADP-D-glycero-D-manno-heptose -> ADP-L-glycero-D-manno-heptose  (cytosol)